One subsystem of Path2Models BMID000000140844, a genome-scale metabolic model of Owenweeksia hongkongensis (strain DSM 17368 / JCM 12287 / NRRL B-23963): 20 reactions and 18 genes.
The model assigns no subsystems; reactions are grouped by the KEGG pathway of their KEGG reaction, so a group may be only a fragment of its pathway. Arrows are two-way because the pipeline did not curate directions.

1. 4-(2-carboxyphenyl)-4-oxobutanoyl-CoA dehydratase (cyclizing), EC 4.1.3.36
   H2O + 1,4-dihydroxy-2-naphthoyl-CoA(4-) <=> H(+) + 4-(2'-carboxyphenyl)-4-oxobutyryl-CoA  (intracellular)
   Genes: Oweho_2116 or MetaCyc_GHWV_2115_MONOMER
   KEGG R07263

2. O-Succinylbenzoate:CoA ligase (AMP-forming), EC 6.2.1.26
   diphosphate(3-) + AMP + 4-(2'-carboxyphenyl)-4-oxobutyryl-CoA <=> CoA + 2-succinatobenzoate + ATP  (intracellular)
   Genes: Oweho_0334
   KEGG R04030

3. 2-polyprenylphenol,NADPH:oxygen oxidoreductase (6-hydroxylating)
   H2O + NADP(+) + 2-Polyprenyl-6-hydroxyphenol <=> H(+) + dioxygen + 2-Polyprenylphenol + NADPH  (intracellular)
   Genes: Oweho_2072
   KEGG R08768

4. R04987, EC 1.14.13.-
   3-(all-trans-octaprenyl)benzene-1,2-diol + H2O + NADP(+) <=> H(+) + 2-octaprenylphenol + dioxygen + NADPH  (intracellular)
   Genes: Oweho_2072 or MetaCyc_GHWV_2071_MONOMER
   KEGG R04987

5. 3-octaprenyl-4-hydroxybenzoate carboxy-lyase, EC 4.1.1.-
   H(+) + 4-hydroxy-3-octaprenylbenzoate <=> CO(2) + 2-octaprenylphenol  (intracellular)
   KEGG R04986

6. 2-succinyl-5-enolpyruvyl-6-hydroxy-3-cyclohexene-1-carboxylate synthase, EC 2.2.1.9
   H(+) + 2-oxoglutarate + isochorismate(2-) <=> CO(2) + 2-succinyl-5-enolpyruvyl-6-hydroxy-3-cyclohexene-1-carboxylate  (intracellular)
   Genes: Oweho_0308
   KEGG R08165

7. 4-Hydroxyphenylpyruvate:oxygen oxidoreductase (hydroxylating,decarboxylating), EC 1.13.11.27
   CO(2) + homogentisate <=> 3-(4-hydroxyphenyl)pyruvate + dioxygen  (intracellular)
   Genes: Oweho_2014 or MetaCyc_GHWV_2013_MONOMER
   KEGG R02521

8. L-tyrosine:2-oxoglutarate aminotransferase, EC 2.6.1.1, 2.6.1.5, 2.6.1.57, 2.6.1.9
   2-oxoglutarate + L-tyrosine zwitterion <=> 3-(4-hydroxyphenyl)pyruvate + L-glutamate  (intracellular)
   Genes: Oweho_0353 or Oweho_1038 or Oweho_1503 or Oweho_3494
   KEGG R00734

9. all-trans-polyprenyl diphosphate:1,4-dihydroxy-2-naphthoate polyprenyltransferase, EC 2.5.1.74
   1,4-dihydroxy-2-naphthoate + all-trans-Octaprenyl diphosphate <=> diphosphate(3-) + CO(2) + 2-Demethylmenaquinone  (intracellular)
   Genes: Oweho_0329
   KEGG R05617

10. S-adenosyl-L-methione:demethylmenaquinone methyltransferase, EC 2.1.1.163
   H(+) + S-adenosyl-L-homocysteine + Menaquinone <=> S-adenosyl-L-methionine + 2-Demethylmenaquinone  (intracellular)
   Genes: Oweho_1507
   KEGG R04993

11. R06859, EC 2.1.1.163
   H(+) + Phylloquinone + S-adenosyl-L-homocysteine <=> S-adenosyl-L-methionine + demethylphylloquinone  (intracellular)
   Genes: Oweho_1507
   KEGG R06859

12. R06858, EC 2.5.1.-
   1,4-dihydroxy-2-naphthoate + Phytyl diphosphate <=> diphosphate(3-) + CO(2) + demethylphylloquinone  (intracellular)
   Genes: Oweho_0329
   KEGG R06858

13. Polyisopentenylpyrolinate:4-hydroxybenzoate nonaprenyltransferase, EC 2.5.1.-, 2.5.1.39
   H(+) + diphosphate(3-) + 4-Hydroxy-3-polyprenylbenzoate <=> 4-hydroxybenzoate + all-trans-Polyprenyl diphosphate  (intracellular)
   Genes: Oweho_0183 or Oweho_1864
   KEGG R05000

14. all-trans-octaprenyl-diphosphate:4-hydroxybenzoate 3-octaprenyltransferase, EC 2.5.1.-, 2.5.1.39
   4-hydroxybenzoate + all-trans-Octaprenyl diphosphate <=> diphosphate(3-) + 4-hydroxy-3-octaprenylbenzoate  (intracellular)
   Genes: Oweho_0183 or Oweho_1864
   KEGG R05615

15. solanesyl-diphosphate:4-hydroxybenzoate nonaprenyltransferase, EC 2.5.1.39
   H(+) + diphosphate(3-) + nonaprenyl-4-hydroxybenzoate <=> 4-hydroxybenzoate + Solanesyl diphosphate  (intracellular)
   KEGG R07273

16. R05616, EC 2.5.1.-, 2.5.1.39
   all-trans-Hexaprenyl diphosphate + 4-hydroxybenzoate <=> diphosphate(3-) + 3-hexaprenyl-4-hydroxybenzoate  (intracellular)
   KEGG R05616

17. R08774, EC 2.1.1.201
   S-adenosyl-L-homocysteine + 2-Polyprenyl-3-methyl-6-methoxy-1,4-benzoquinone <=> S-adenosyl-L-methionine + 2-Polyprenyl-6-methoxy-1,4-benzoquinone  (intracellular)
   Genes: Oweho_1507
   KEGG R08774

18. methyltransferase, EC 2.1.1.163, 2.1.1.201
   H(+) + S-adenosyl-L-homocysteine + 2-Octaprenyl-3-methyl-6-methoxy-1,4-benzoquinone <=> S-adenosyl-L-methionine + 6-methoxy-2-octaprenyl-1,4-benzoquinone  (intracellular)
   Genes: Oweho_1507
   KEGG R04990

19. S-adenosyl-L-methionine:3-(all-trans-octaprenyl)benzene-1,2-diol 2-O-methyltransferase, EC 2.1.1.222, 2.1.1.64
   H(+) + 2-methoxy-6-(all-trans-octaprenyl)phenol + S-adenosyl-L-homocysteine <=> S-adenosyl-L-methionine + 3-(all-trans-octaprenyl)benzene-1,2-diol  (intracellular)
   KEGG R04988

20. chorismate hydroxymutase, EC 5.4.4.2, 5.4.99.6
   chorismate(2-) <=> isochorismate(2-)  (intracellular)
   Genes: Oweho_0306 or MetaCyc_GHWV_306_MONOMER
   KEGG R01717

Genes: Oweho_2116, MetaCyc_GHWV_2115_MONOMER, Oweho_0334, Oweho_0308, Oweho_2072, MetaCyc_GHWV_2071_MONOMER, Oweho_0306, MetaCyc_GHWV_306_MONOMER, Oweho_2014, MetaCyc_GHWV_2013_MONOMER, Oweho_0183, Oweho_1864, Oweho_1507, Oweho_0329, Oweho_0353, Oweho_1038, Oweho_1503, Oweho_3494

Subsystem: Ubiquinone and other terpenoid-quinone biosynthesis